One subsystem of Path2Models BMID000000140209, a genome-scale metabolic model of Frankia sp. (strain EuI1c): 38 reactions and 24 genes.
The model assigns no subsystems; reactions are grouped by the KEGG pathway of their KEGG reaction, so a group may be only a fragment of its pathway. Arrows are two-way because the pipeline did not curate directions.

- Oleoyl-[acyl-carrier protein] + 2 H2O + an oxidized electron acceptor <-> Octadecanoyl-[acyl-carrier protein] + AH2 + dioxygen in the intracellular. Acyl-[acyl-carrier-protein],hydrogen-donor:oxygen oxidoreductase (EC 1.14.19.2), encoded by FraEuI1c_6811 or FraEuI1c_0620.
- H(+) + NADH(2-) + (2E)-Octadecenoyl-[acp] <-> Octadecanoyl-[acyl-carrier protein] + NAD(+) in the intracellular. R07765 (EC 1.3.1.93), encoded by FraEuI1c_4819.
- H(+) + NADH(2-) + trans-Hexadec-2-enoyl-[acp] <-> NAD(+) + palmitoyl-[acyl-carrier protein] in the intracellular. Hexadecanoyl-[acyl-carrier protein]:malonyl-CoA C-acyltransferase(decarboxylating, oxoacyl- and enoyl-reducing) (EC 1.3.1.9, 2.3.1.86), encoded by FraEuI1c_4819.
- CO(2) + 3-Oxostearoyl-[acp] + holo-[acyl-carrier protein] <-> carboxyacetyl-[acyl-carrier protein] + palmitoyl-[acyl-carrier protein] in the intracellular. R07762 (EC 2.3.1.179, 2.3.1.199, 2.3.1.41), encoded by FraEuI1c_1185 or FraEuI1c_2112.
- 2 H2O + an oxidized electron acceptor + Hexadecenoyl-[acyl-carrier protein] <-> AH2 + dioxygen + palmitoyl-[acyl-carrier protein] in the intracellular. R08161 (EC 1.14.19.2), encoded by FraEuI1c_6811.
- H(+) + trans-Hexadec-2-enoyl-[acp] + NADPH <-> NADP(+) + palmitoyl-[acyl-carrier protein] in the intracellular. Hexadecanoyl-[acyl-carrier protein:malonyl-CoA C-acyltransferase(decarboxylating, oxoacyl- and enoyl-reducing and thioester-hydrolysing) (EC 1.3.1.10, 2.3.1.85), encoded by FraEuI1c_4819.
- H(+) + 3-Oxostearoyl-[acp] + NADPH <-> 3-Hydroxyoctadecanoyl-[acp] + NADP(+) in the intracellular. R07763 (EC 1.1.1.100), encoded by FraEuI1c_0402 or FraEuI1c_1907 or FraEuI1c_3247 or FraEuI1c_4119 or FraEuI1c_4642 or FraEuI1c_4711 or FraEuI1c_4751 or FraEuI1c_4812 or FraEuI1c_5295 or FraEuI1c_5692.
- H(+) + 3-oxopalmitoyl-[acyl-carrier protein] + NADPH <-> (3R)-3-Hydroxypalmitoyl-[acyl-carrier protein] + NADP(+) in the intracellular. (3R)-3-Hydroxypalmitoyl-[acyl-carrier-protein]:NADP+ oxidoreductase (EC 1.1.1.100, 2.3.1.85, 2.3.1.86), encoded by FraEuI1c_0402 or FraEuI1c_1907 or FraEuI1c_3247 or FraEuI1c_4119 or FraEuI1c_4642 or FraEuI1c_4711 or FraEuI1c_4751 or FraEuI1c_4812 or FraEuI1c_5295 or FraEuI1c_5692.
- H(+) + 3-Oxotetradecanoyl-[acp] + NADPH <-> (3R)-3-Hydroxytetradecanoyl-[acyl-carrier protein] + NADP(+) in the intracellular. (3R)-3-Hydroxytetradecanoyl-[acyl-carrier-protein]:NADP+ oxidoreductase (EC 1.1.1.100, 2.3.1.85, 2.3.1.86), encoded by FraEuI1c_0402 or FraEuI1c_1907 or FraEuI1c_3247 or FraEuI1c_4119 or FraEuI1c_4642 or FraEuI1c_4711 or FraEuI1c_4751 or FraEuI1c_4812 or FraEuI1c_5295 or FraEuI1c_5692.
- H(+) + 3-Oxododecanoyl-[acp] + NADPH <-> (R)-3-Hydroxydodecanoyl-[acp] + NADP(+) in the intracellular. (3R)-3-Hydroxydodecanoyl-[acyl-carrier-protein]:NADP+ oxidoreductase (EC 1.1.1.100, 2.3.1.85, 2.3.1.86), encoded by FraEuI1c_0402 or FraEuI1c_1907 or FraEuI1c_3247 or FraEuI1c_4119 or FraEuI1c_4642 or FraEuI1c_4711 or FraEuI1c_4751 or FraEuI1c_4812 or FraEuI1c_5295 or FraEuI1c_5692.
- H(+) + 3-Oxodecanoyl-[acp] + NADPH <-> (3R)-3-Hydroxydecanoyl-[acyl-carrier protein] + NADP(+) in the intracellular. (3R)-3-Hydroxydecanoyl-[acyl-carrier-protein]:NADP+ oxidoreductase (EC 1.1.1.100, 2.3.1.85, 2.3.1.86), encoded by FraEuI1c_0402 or FraEuI1c_1907 or FraEuI1c_3247 or FraEuI1c_4119 or FraEuI1c_4642 or FraEuI1c_4711 or FraEuI1c_4751 or FraEuI1c_4812 or FraEuI1c_5295 or FraEuI1c_5692.
- H(+) + 3-Oxooctanoyl-[acp] + NADPH <-> (3R)-3-Hydroxyoctanoyl-[acyl-carrier protein] + NADP(+) in the intracellular. (3R)-3-Hydroxyoctanoyl-[acyl-carrier-protein]:NADP+ oxidoreductase (EC 1.1.1.100, 2.3.1.85, 2.3.1.86), encoded by FraEuI1c_0402 or FraEuI1c_1907 or FraEuI1c_3247 or FraEuI1c_4119 or FraEuI1c_4642 or FraEuI1c_4711 or FraEuI1c_4751 or FraEuI1c_4812 or FraEuI1c_5295 or FraEuI1c_5692.
- H(+) + 3-Oxohexanoyl-[acp] + NADPH <-> (R)-3-Hydroxyhexanoyl-[acp] + NADP(+) in the intracellular. (3R)-3-Hydroxyhexanoyl-[acyl-carrier-protein]:NADP+ oxidoreductase (EC 1.1.1.100, 2.3.1.85, 2.3.1.86), encoded by FraEuI1c_0402 or FraEuI1c_1907 or FraEuI1c_3247 or FraEuI1c_4119 or FraEuI1c_4642 or FraEuI1c_4711 or FraEuI1c_4751 or FraEuI1c_4812 or FraEuI1c_5295 or FraEuI1c_5692.
- H(+) + acetoacetyl-[acyl-carrier protein] + NADPH <-> NADP(+) + (3R)-3-Hydroxybutanoyl-[acyl-carrier protein] in the intracellular. (3R)-3-Hydroxybutanoyl-[acyl-carrier protein]:NADP+ oxidoreductase (EC 1.1.1.100, 2.3.1.85, 2.3.1.86), encoded by FraEuI1c_0402 or FraEuI1c_1907 or FraEuI1c_3247 or FraEuI1c_4119 or FraEuI1c_4642 or FraEuI1c_4711 or FraEuI1c_4751 or FraEuI1c_4812 or FraEuI1c_5295 or FraEuI1c_5692.
- H(+) + trans-Tetradec-2-enoyl-[acp] + NADPH <-> NADP(+) + myristoyl-[acyl-carrier protein] in the intracellular. Tetradecanoyl-[acyl-carrier protein]:malonyl-CoA C-acyltransferase(decarboxylating, oxoacyl- and enoyl-reducing and thioester-hydrolysing) (EC 1.3.1.10, 2.3.1.85), encoded by FraEuI1c_4819.
- CO(2) + 3-oxopalmitoyl-[acyl-carrier protein] + holo-[acyl-carrier protein] <-> carboxyacetyl-[acyl-carrier protein] + myristoyl-[acyl-carrier protein] in the intracellular. Tetradecanoyl-[acyl-carrier protein]:malonyl-[acyl-carrier-protein] C-acyltransferase (decarboxylating) (EC 2.3.1.179, 2.3.1.180, 2.3.1.41, 2.3.1.85, 2.3.1.86), encoded by FraEuI1c_1185 or FraEuI1c_2112.
- acetyl-[acyl-carrier protein] + carboxyacetyl-[acyl-carrier protein] <-> acetoacetyl-[acyl-carrier protein] + CO(2) + holo-[acyl-carrier protein] in the intracellular. Acyl-[acyl-carrier-protein]:malonyl-[acyl-carrier-protein] C-acyltransferase (decarboxylating) (EC 2.3.1.179, 2.3.1.180, 2.3.1.41, 2.3.1.85, 2.3.1.86), encoded by FraEuI1c_0123 or FraEuI1c_1187 or FraEuI1c_4255 or FraEuI1c_1185 or FraEuI1c_2112.
- CoA + acetyl-[acyl-carrier protein] <-> acetyl-CoA(4-) + holo-[acyl-carrier protein] in the intracellular. acetyl-CoA:[acyl-carrier-protein] S-acetyltransferase (EC 2.3.1.179, 2.3.1.180, 2.3.1.38, 2.3.1.41, 2.3.1.85, 2.3.1.86), encoded by FraEuI1c_0123 or FraEuI1c_1187 or FraEuI1c_4255.
- CO(2) + 3-Oxotetradecanoyl-[acp] + holo-[acyl-carrier protein] <-> carboxyacetyl-[acyl-carrier protein] + a dodecanoyl-[acp] in the intracellular. dodecanoyl-[acyl-carrier-protein]:malonyl-[acyl-carrier-protein] C-acyltransferase (decarboxylating) (EC 2.3.1.179, 2.3.1.180, 2.3.1.41, 2.3.1.85, 2.3.1.86), encoded by FraEuI1c_1185 or FraEuI1c_2112.
- H(+) + NADH(2-) + trans-Dodec-2-enoyl-[acp] <-> a dodecanoyl-[acp] + NAD(+) in the intracellular. Dodecanoyl-[acyl-carrier protein]:malonyl-CoA C-acyltransferase(decarboxylating, oxoacyl- and enoyl-reducing) (EC 1.3.1.9, 2.3.1.86), encoded by FraEuI1c_4819.
- H(+) + trans-Dodec-2-enoyl-[acp] + NADPH <-> NADP(+) + a dodecanoyl-[acp] in the intracellular. Dodecanoyl-[acyl-carrier protein]: malonyl-CoA C-acyltransferase(decarboxylating, oxoacyl- and enoyl-reducing and thioester-hydrolysing) (EC 1.3.1.10, 2.3.1.85), encoded by FraEuI1c_4819.
- H2O + a dodecanoyl-[acp] <-> H(+) + laurate + holo-[acyl-carrier protein] in the intracellular. Dodecanoyl-[acyl-carrier-protein] hydrolase (EC 3.1.2.14, 3.1.2.21), no gene assigned.
- CO(2) + 3-Oxododecanoyl-[acp] + holo-[acyl-carrier protein] <-> decanoyl-[acyl-carrier protein] + carboxyacetyl-[acyl-carrier protein] in the intracellular. Decanoyl-[acyl-carrier protein]:malonyl-[acyl-carrier-protein] C-acyltransferase (decarboxylating) (EC 2.3.1.179, 2.3.1.180, 2.3.1.41, 2.3.1.85, 2.3.1.86), encoded by FraEuI1c_1185 or FraEuI1c_2112.
- H(+) + NADH(2-) + trans-Dec-2-enoyl-[acp] <-> decanoyl-[acyl-carrier protein] + NAD(+) in the intracellular. Decanoyl-[acyl-carrier protein]:malonyl-CoA C-acyltransferase(decarboxylating, oxoacyl- and enoyl-reducing) (EC 1.3.1.9, 2.3.1.86), encoded by FraEuI1c_4819.
- H(+) + trans-Dec-2-enoyl-[acp] + NADPH <-> decanoyl-[acyl-carrier protein] + NADP(+) in the intracellular. Decanoyl-[acyl-carrier protein]:malonyl-CoA C-acyltransferase(decarboxylating, oxoacyl- and enoyl-reducing and thioester-hydrolysing) (EC 1.3.1.10, 2.3.1.85), encoded by FraEuI1c_4819.
- H(+) + trans-Oct-2-enoyl-[acp] + NADPH <-> NADP(+) + octanoyl-[acyl-carrier protein] in the intracellular. Octanoyl-[acyl-carrier protein]:malonyl-CoA C-acyltransferase(decarboxylating, oxoacyl- and enoyl-reducing and thioester-hydrolysing) (EC 1.3.1.10, 2.3.1.85), encoded by FraEuI1c_4819.
- H(+) + trans-Hex-2-enoyl-[acp] + NADPH <-> Hexanoyl-[acp] + NADP(+) in the intracellular. Hexanoyl-[acyl-carrier protein]:oxoacyl- and enoyl-reducing and thioester-hydrolysing) (EC 1.3.1.10, 2.3.1.85), encoded by FraEuI1c_4819.
- CO(2) + 3-Oxooctanoyl-[acp] + holo-[acyl-carrier protein] <-> carboxyacetyl-[acyl-carrier protein] + Hexanoyl-[acp] in the intracellular. hexanoyl-[acyl-carrier protein]:malonyl-[acyl-carrier-protein] C-acyltransferase (decarboxylating) (EC 2.3.1.179, 2.3.1.180, 2.3.1.41, 2.3.1.85, 2.3.1.86), encoded by FraEuI1c_1185 or FraEuI1c_2112.
- H(+) + NADH(2-) + trans-Hex-2-enoyl-[acp] <-> Hexanoyl-[acp] + NAD(+) in the intracellular. Hexanoyl-[acyl-carrier protein]:malonyl-CoA C-acyltransferase(decarboxylating, oxoacyl- and enoyl-reducing) (EC 1.3.1.9, 2.3.1.86), encoded by FraEuI1c_4819.
- H(+) + NADH(2-) + trans-Tetradec-2-enoyl-[acp] <-> myristoyl-[acyl-carrier protein] + NAD(+) in the intracellular. Tetradecanoyl-[acyl-carrier protein]:malonyl-CoA C-acyltransferase(decarboxylating, oxoacyl- and enoyl-reducing) (EC 1.3.1.9, 2.3.1.86), encoded by FraEuI1c_4819.
- H(+) + NADH(2-) + trans-Oct-2-enoyl-[acp] <-> NAD(+) + octanoyl-[acyl-carrier protein] in the intracellular. Octanoyl-[acyl-carrier protein]:malonyl-CoA C-acyltransferase(decarboxylating, oxoacyl- and enoyl-reducing) (EC 1.3.1.9, 2.3.1.86), encoded by FraEuI1c_4819.
- H(+) + NADH(2-) + But-2-enoyl-[acyl-carrier protein] <-> Butyryl-[acp] + NAD(+) in the intracellular. Butyryl-[acyl-carrier protein]:malonyl-CoA C-acyltransferase(decarboxylating, oxoacyl- and enoyl-reducing) (EC 1.3.1.9, 2.3.1.86), encoded by FraEuI1c_4819.
- CO(2) + 3-Oxohexanoyl-[acp] + holo-[acyl-carrier protein] <-> carboxyacetyl-[acyl-carrier protein] + Butyryl-[acp] in the intracellular. butyryl-[acyl-carrier protein]:malonyl-[acyl-carrier-protein] C-acyltransferase (decarboxylating) (EC 2.3.1.179, 2.3.1.180, 2.3.1.41, 2.3.1.85, 2.3.1.86), encoded by FraEuI1c_1185 or FraEuI1c_2112.
- H(+) + But-2-enoyl-[acyl-carrier protein] + NADPH <-> Butyryl-[acp] + NADP(+) in the intracellular. Butyryl-[acyl-carrier protein]:malonyl-CoA C-acyltransferase(decarboxylating, oxoacyl- and enoyl-reducing and thioester-hydrolysing) (EC 1.3.1.10), encoded by FraEuI1c_4819.
- CO(2) + 3-Oxodecanoyl-[acp] + holo-[acyl-carrier protein] <-> carboxyacetyl-[acyl-carrier protein] + octanoyl-[acyl-carrier protein] in the intracellular. Octanoyl-[acyl-carrier protein]:malonyl-[acyl-carrier-protein] C-acyltransferase (decarboxylating) (EC 2.3.1.179, 2.3.1.180, 2.3.1.41, 2.3.1.85, 2.3.1.86), encoded by FraEuI1c_1185 or FraEuI1c_2112.
- CoA + carboxyacetyl-[acyl-carrier protein] <-> malonyl-CoA(5-) + holo-[acyl-carrier protein] in the intracellular. Malonyl-CoA:[acyl-carrier-protein] S-malonyltransferase (EC 2.3.1.0, 2.3.1.39, 2.3.1.85, 2.3.1.86), encoded by FraEuI1c_1188.
- H(+) + malonyl-CoA(5-) + ADP + phosphate <-> acetyl-CoA(4-) + ATP + bicarbonate in the intracellular. Acetyl-CoA:carbon-dioxide ligase (ADP-forming) (EC 6.4.1.2), encoded by FraEuI1c_6163 or FraEuI1c_1633 or FraEuI1c_6121.
- diphosphate(3-) + AMP + palmitoyl-CoA <-> palmitate + CoA + ATP in the intracellular. Palmitate:CoA ligase (AMP-forming) (EC 6.2.1.12, 6.2.1.3), encoded by FraEuI1c_1813 or FraEuI1c_5358.

Subsystem: Fatty acid biosynthesis